Pathway: Metabolic pathways - Caulobacter henricii (part 5 of 8)
KEGG pathway chq01100
Organism: Caulobacter henricii (Prokaryotes > Bacteria > Alphaproteobacteria > Caulobacter)
Derived from the reference map by orthology, which does not show that the pathway is active here.

## NAD biosynthesis, tryptophan => quinolinate => NAD (module M00912, partly present)
4) 3-Hydroxy-L-kynurenine <=> 3-Hydroxyanthranilate. 3-Hydroxy-L-kynurenine + H2O <=> 3-Hydroxyanthranilate + L-Alanine (R02668, EC 3.7.1.3). Catalysed by kynureninase: AQ619_07985.
5) 3-Hydroxyanthranilate <=> 2-Amino-3-carboxymuconate semialdehyde. Reaction R02665. No gene is listed for this step.
6) 2-Amino-3-carboxymuconate semialdehyde <=> Quinolinate. Quinolinate + H2O <=> 2-Amino-3-carboxymuconate semialdehyde (R04293). Non-enzymatic.
7) Quinolinate <=> Nicotinate D-ribonucleotide. Reaction R03348 (AQ619_14065), as in step 3 of module M00115.
8) Nicotinate D-ribonucleotide <=> Deamino-NAD+. Reaction R03005 (AQ619_16060), as in step 4 of module M00115.
9) Deamino-NAD+ <=> NAD+. Reaction R00257 (nadE), as in step 5 of module M00115.

## ADP-LDmanHep biosynthesis, sedoheptulose-7P => ADP-LDmanHep (module M00064, partly present)
1) Sedoheptulose 7-phosphate <=> D-glycero-beta-D-manno-Heptose 7-phosphate. Reaction R05645. No gene is listed for this step.
2) D-glycero-beta-D-manno-Heptose 7-phosphate <=> D-glycero-beta-D-manno-Heptose 1,7-bisphosphate. ATP + D-glycero-beta-D-manno-Heptose 7-phosphate <=> ADP + D-glycero-beta-D-manno-Heptose 1,7-bisphosphate (R05646, EC 2.7.1.167). Catalysed by D-beta-D-heptose 7-phosphate kinase / D-beta-D-heptose 1-phosphate adenosyltransferase: AQ619_17265.
3) D-glycero-beta-D-manno-Heptose 1,7-bisphosphate <=> D-glycero-beta-D-manno-Heptose 1-phosphate. D-glycero-beta-D-manno-Heptose 1,7-bisphosphate + H2O <=> D-glycero-beta-D-manno-Heptose 1-phosphate + Orthophosphate (R05647, EC 3.1.3.82). Catalysed by D-glycero-D-manno-heptose 1,7-bisphosphate phosphatase: AQ619_17375.
4) D-glycero-beta-D-manno-Heptose 1-phosphate <=> ADP-D-glycero-beta-D-manno-heptose. ATP + D-glycero-beta-D-manno-Heptose 1-phosphate <=> Diphosphate + ADP-D-glycero-beta-D-manno-heptose (R05644, EC 2.7.7.70). Catalysed by D-beta-D-heptose 7-phosphate kinase / D-beta-D-heptose 1-phosphate adenosyltransferase: AQ619_17265.
5) ADP-D-glycero-beta-D-manno-heptose <=> ADP-L-glycero-beta-D-manno-heptose (R05176, EC 5.1.3.20). Catalysed by ADP-L-glycero-D-manno-heptose 6-epimerase: AQ619_09695.

## Purine degradation, xanthine => urea (module M00546, partly present)
1) Xanthine <=> Urate. Reaction R02103 (AQ619_04430, AQ619_04435), as in step 7 of module M00958.
2) Urate <=> 5-Hydroxyisourate. Reaction R02106 or R09514. No gene is listed for this step.
3) 5-Hydroxyisourate <=> 5-Hydroxy-2-oxo-4-ureido-2,5-dihydro-1H-imidazole-5-carboxylate. 5-Hydroxyisourate + H2O <=> 5-Hydroxy-2-oxo-4-ureido-2,5-dihydro-1H-imidazole-5-carboxylate (R06601, EC 3.5.2.17). Catalysed by 5-hydroxyisourate hydrolase: AQ619_04425.
4) 5-Hydroxy-2-oxo-4-ureido-2,5-dihydro-1H-imidazole-5-carboxylate <=> (S)-Allantoin. 5-Hydroxy-2-oxo-4-ureido-2,5-dihydro-1H-imidazole-5-carboxylate <=> (S)-Allantoin + CO2 (R06604, EC 4.1.1.97). Catalysed by 2-oxo-4-hydroxy-4-carboxy-5-ureidoimidazoline decarboxylase: AQ619_04490.
5) (S)-Allantoin <=> Allantoate. (S)-Allantoin + H2O <=> Allantoate (R02425, EC 3.5.2.5). Catalysed by allantoinase: AQ619_04495.
6) Allantoate <=> Urea. Reaction R02422. No gene is listed for this step.

## Galactonate degradation, De Ley-Doudoroff pathway, galactonate => glycerate-3P (module M00552, partly present)
1) D-Galactonate <=> 2-Dehydro-3-deoxy-D-galactonate. Reaction R03033. No gene is listed for this step.
2) 2-Dehydro-3-deoxy-D-galactonate <=> 2-Dehydro-3-deoxy-6-phospho-D-galactonate. ATP + 2-Dehydro-3-deoxy-D-galactonate <=> ADP + 2-Dehydro-3-deoxy-6-phospho-D-galactonate (R03387, EC 2.7.1.58). Catalysed by 2-dehydro-3-deoxygalactonokinase: AQ619_13175.
3) 2-Dehydro-3-deoxy-6-phospho-D-galactonate <=> D-Glyceraldehyde 3-phosphate. 2-Dehydro-3-deoxy-6-phospho-D-galactonate <=> Pyruvate + D-Glyceraldehyde 3-phosphate (R01064, EC 4.1.2.21). Catalysed by 2-dehydro-3-deoxyphosphogalactonate aldolase: AQ619_13180.
4) D-Glyceraldehyde 3-phosphate <=> 3-Phospho-D-glyceroyl phosphate. Reaction R01061 (gapA), as in step 5 of module M00003.
5) 3-Phospho-D-glyceroyl phosphate <=> 3-Phospho-D-glycerate. Reaction R01512 (pgk), as in step 4 of module M00003.

## Galacturonate degradation, bacteria, galacturonate => pyruvate + glyceraldehyde-3P (module M00631, partly present)
1) D-Galacturonate <=> D-Tagaturonate (R01983, EC 5.3.1.12). Catalysed by glucuronate isomerase: AQ619_07500.
2) D-Tagaturonate <=> D-Altronate. Reaction R02555. No gene is listed for this step.
3) D-Altronate <=> 2-Dehydro-3-deoxy-D-gluconate. D-Altronate <=> 2-Dehydro-3-deoxy-D-gluconate + H2O (R01540, EC 4.2.1.7). Catalysed by altronate hydrolase: AQ619_07490.
4) 2-Dehydro-3-deoxy-D-gluconate <=> 2-Dehydro-3-deoxy-6-phospho-D-gluconate. Reaction R01541 (AQ619_07525, AQ619_12295), as in step 4 of module M00061.
5) 2-Dehydro-3-deoxy-6-phospho-D-gluconate <=> Pyruvate + D-Glyceraldehyde 3-phosphate. Reaction R05605 (AQ619_07520), as in step 5 of module M00061.

## C10-C20 isoprenoid biosynthesis, bacteria (module M00364, partly present)
1) Dimethylallyl diphosphate + Isopentenyl diphosphate <=> Geranyl diphosphate. Dimethylallyl diphosphate + Isopentenyl diphosphate <=> Diphosphate + Geranyl diphosphate (R01658, EC 2.5.1.1). Catalysed by farnesyl diphosphate synthase: AQ619_11650; geranylgeranyl diphosphate synthase, type II: AQ619_10275.
2) Geranyl diphosphate + Isopentenyl diphosphate <=> trans,trans-Farnesyl diphosphate. Geranyl diphosphate + Isopentenyl diphosphate <=> Diphosphate + trans,trans-Farnesyl diphosphate (R02003, EC 2.5.1.10). Catalysed by farnesyl diphosphate synthase: AQ619_11650; geranylgeranyl diphosphate synthase, type II: AQ619_10275.
3) trans,trans-Farnesyl diphosphate + Isopentenyl diphosphate <=> Geranylgeranyl diphosphate. trans,trans-Farnesyl diphosphate + Isopentenyl diphosphate <=> Diphosphate + Geranylgeranyl diphosphate (R02061, EC 2.5.1.29). Catalysed by geranylgeranyl diphosphate synthase, type II: AQ619_10275.

## Methionine degradation (module M00035, partly present)
1) L-Methionine <=> S-Adenosyl-L-methionine. Orthophosphate + Diphosphate + S-Adenosyl-L-methionine <=> ATP + L-Methionine + H2O (R00177, EC 2.5.1.6). Catalysed by S-adenosylmethionine synthetase: AQ619_00140.
2) S-Adenosyl-L-methionine <=> S-Adenosyl-L-homocysteine. S-Adenosyl-L-methionine + DNA cytosine <=> S-Adenosyl-L-homocysteine + 5-Methylcytosine in DNA (R04858, EC 2.1.1.37). Catalysed by DNA (cytosine-5)-methyltransferase 1: AQ619_16210.
3) S-Adenosyl-L-homocysteine <=> L-Homocysteine. S-Adenosyl-L-homocysteine + H2O <=> Adenosine + L-Homocysteine (R00192, EC 3.13.2.1). Catalysed by adenosylhomocysteinase: AQ619_00770.
4) L-Serine + L-Homocysteine <=> L-Cystathionine. Reaction R01290. No gene is listed for this step.

## GABA biosynthesis, prokaryotes, putrescine => GABA (module M00136, partly present)
1) Putrescine <=> gamma-L-Glutamylputrescine. Reaction R07414. No gene is listed for this step.
2) gamma-L-Glutamylputrescine <=> gamma-Glutamyl-gamma-aminobutyraldehyde. gamma-L-Glutamylputrescine + H2O + Oxygen <=> gamma-Glutamyl-gamma-aminobutyraldehyde + Ammonia + Hydrogen peroxide (R07415, EC 1.4.3.-). Catalysed by gamma-glutamylputrescine oxidase: AQ619_14490.
3) gamma-Glutamyl-gamma-aminobutyraldehyde <=> 4-(L-gamma-Glutamylamino)butanoate. gamma-Glutamyl-gamma-aminobutyraldehyde + NAD+ + H2O <=> 4-(L-gamma-Glutamylamino)butanoate + NADH + H+ (R07417, EC 1.2.1.99). Catalysed by 4-(gamma-glutamylamino)butanal dehydrogenase: AQ619_14545. Alternatively: gamma-Glutamyl-gamma-aminobutyraldehyde + NADP+ + H2O <=> 4-(L-gamma-Glutamylamino)butanoate + NADPH + H+ (R07418, EC 1.2.1.99). Catalysed by 4-(gamma-glutamylamino)butanal dehydrogenase: AQ619_14545.
4) 4-(L-gamma-Glutamylamino)butanoate <=> 4-Aminobutanoate. Reaction R07419. No gene is listed for this step.

## CMP-KDO biosynthesis, ribulose-5P => CMP-KDO (module M00063, partly present)
1) D-Ribulose 5-phosphate <=> D-Arabinose 5-phosphate. D-Arabinose 5-phosphate <=> D-Ribulose 5-phosphate (R01530, EC 5.3.1.13). Catalysed by arabinose-5-phosphate isomerase: AQ619_11045.
2) D-Arabinose 5-phosphate <=> 3-Deoxy-D-manno-octulosonate 8-phosphate. 3-Deoxy-D-manno-octulosonate 8-phosphate + Orthophosphate <=> Phosphoenolpyruvate + D-Arabinose 5-phosphate + H2O (R03254, EC 2.5.1.55). Catalysed by 2-dehydro-3-deoxyphosphooctonate aldolase (KDO 8-P synthase): AQ619_09700.
3) 3-Deoxy-D-manno-octulosonate 8-phosphate <=> 3-Deoxy-D-manno-octulosonate. Reaction R03350. No gene is listed for this step.
4) 3-Deoxy-D-manno-octulosonate <=> CMP-3-deoxy-D-manno-octulosonate. CTP + 3-Deoxy-D-manno-octulosonate <=> Diphosphate + CMP-3-deoxy-D-manno-octulosonate (R03351, EC 2.7.7.38). Catalysed by 3-deoxy-manno-octulosonate cytidylyltransferase (CMP-KDO synthetase): AQ619_14080.

## C1-unit interconversion, prokaryotes (module M00140, partly present)
1) Tetrahydrofolate <=> 5,10-Methylenetetrahydrofolate. Reaction R00945 (glyA), as in step 1 of module M00346.
2) 5,10-Methylenetetrahydrofolate <=> 5,10-Methenyltetrahydrofolate. 5,10-Methylenetetrahydrofolate + NADP+ <=> 5,10-Methenyltetrahydrofolate + NADPH (R01220, EC 1.5.1.5). Catalysed by methylenetetrahydrofolate dehydrogenase (NADP+) / methenyltetrahydrofolate cyclohydrolase: AQ619_10240.
3) 5,10-Methenyltetrahydrofolate <=> 10-Formyltetrahydrofolate. 5,10-Methenyltetrahydrofolate + H2O <=> 10-Formyltetrahydrofolate + H+ (R01655, EC 3.5.4.9). Catalysed by methylenetetrahydrofolate dehydrogenase (NADP+) / methenyltetrahydrofolate cyclohydrolase: AQ619_10240.
4) 10-Formyltetrahydrofolate <=> Tetrahydrofolate. Reaction R00943. No gene is listed for this step.

## Isoleucine biosynthesis, pyruvate => 2-oxobutanoate (module M00535, partly present)
1) Pyruvate <=> (R)-2-Methylmalate. Reaction R07399. No gene is listed for this step.
2) (R)-2-Methylmalate <=> 2-Methylmaleate. (R)-2-Methylmalate <=> 2-Methylmaleate + H2O (R03896, EC 4.2.1.35). Catalysed by 3-isopropylmalate/(R)-2-methylmalate dehydratase large subunit: AQ619_00720; 3-isopropylmalate/(R)-2-methylmalate dehydratase small subunit: AQ619_00725.
3) 2-Methylmaleate <=> D-erythro-3-Methylmalate. 2-Methylmaleate + H2O <=> D-erythro-3-Methylmalate (R03898, EC 4.2.1.35). Catalysed by 3-isopropylmalate/(R)-2-methylmalate dehydratase large subunit: AQ619_00720; 3-isopropylmalate/(R)-2-methylmalate dehydratase small subunit: AQ619_00725.
4) D-erythro-3-Methylmalate <=> 2-Oxobutanoate. 2-Oxobutanoate + CO2 + NADH + H+ <=> D-erythro-3-Methylmalate + NAD+ (R00994, EC 1.1.1.85). Catalysed by 3-isopropylmalate dehydrogenase: AQ619_00735.

## Leucine biosynthesis, 2-oxoisovalerate => 2-oxoisocaproate (module M00432, partly present)
1) 3-Methyl-2-oxobutanoic acid + Acetyl-CoA <=> alpha-Isopropylmalate. Reaction R01213. No gene is listed for this step.
2) alpha-Isopropylmalate => (2R,3S)-3-Isopropylmalate. alpha-Isopropylmalate <=> 2-Isopropylmaleate + H2O (R03968, EC 4.2.1.33). Catalysed by 3-isopropylmalate/(R)-2-methylmalate dehydratase large subunit: AQ619_00720; 3-isopropylmalate/(R)-2-methylmalate dehydratase small subunit: AQ619_00725. Then: (2R,3S)-3-Isopropylmalate <=> 2-Isopropylmaleate + H2O (R04001, EC 4.2.1.33). Catalysed by 3-isopropylmalate/(R)-2-methylmalate dehydratase large subunit: AQ619_00720; 3-isopropylmalate/(R)-2-methylmalate dehydratase small subunit: AQ619_00725.
3) (2R,3S)-3-Isopropylmalate <=> 4-Methyl-2-oxopentanoate. (2R,3S)-3-Isopropylmalate + NAD+ <=> (2S)-2-Isopropyl-3-oxosuccinate + NADH + H+ (R04426, EC 1.1.1.85). Catalysed by 3-isopropylmalate dehydrogenase: AQ619_00735. Then: 4-Methyl-2-oxopentanoate + CO2 <=> (2S)-2-Isopropyl-3-oxosuccinate (R01652). Non-enzymatic.

## Arginine succinyltransferase pathway, arginine => glutamate (module M00879, partly present)
1) L-Arginine <=> N2-Succinyl-L-arginine. Succinyl-CoA + L-Arginine <=> CoA + N2-Succinyl-L-arginine (R00832, EC 2.3.1.109). Catalysed by arginine N-succinyltransferase: AQ619_07885.
2) N2-Succinyl-L-arginine <=> N2-Succinyl-L-ornithine. N2-Succinyl-L-arginine + 2 H2O <=> N2-Succinyl-L-ornithine + CO2 + 2 Ammonia (R04189, EC 3.5.3.23). Catalysed by succinylarginine dihydrolase: AQ619_07895.
3) N2-Succinyl-L-ornithine <=> N-Succinyl-L-glutamate 5-semialdehyde. Reaction R04217. No gene is listed for this step.
4) N-Succinyl-L-glutamate 5-semialdehyde <=> N-Succinyl-L-glutamate. N-Succinyl-L-glutamate 5-semialdehyde + NAD+ + H2O <=> N-Succinyl-L-glutamate + NADH + H+ (R05049, EC 1.2.1.71). Catalysed by succinylglutamic semialdehyde dehydrogenase: astD (AQ619_07890).
5) N-Succinyl-L-glutamate <=> L-Glutamate. Reaction R00411. No gene is listed for this step.

## Hydroxyproline degradation, trans-4-hydroxy-L-proline => 2-oxoglutarate (module M00948, partly present)
1) Hydroxyproline <=> cis-4-Hydroxy-D-proline (R03296, EC 5.1.1.8). Catalysed by 4-hydroxyproline epimerase: AQ619_05625.
2) cis-4-Hydroxy-D-proline <=> 1-Pyrroline-4-hydroxy-2-carboxylate. Reaction R11428. No gene is listed for this step.
3) 1-Pyrroline-4-hydroxy-2-carboxylate <=> 2,5-Dioxopentanoate. 1-Pyrroline-4-hydroxy-2-carboxylate + H2O <=> 2,5-Dioxopentanoate + Ammonia (R02280, EC 3.5.4.22). Catalysed by 1-pyrroline-4-hydroxy-2-carboxylate deaminase: AQ619_05620.
4) 2,5-Dioxopentanoate <=> 2-Oxoglutarate. 2,5-Dioxopentanoate + NADP+ + H2O <=> 2-Oxoglutarate + NADPH + H+ (R00264, EC 1.2.1.3). Catalysed by aldehyde dehydrogenase (NAD+): AQ619_01955.

## Thiamine salvage pathway, HMP/HET => TMP (module M00899, partly present)
1) 5-(2-Hydroxyethyl)-4-methylthiazole <=> 4-Methyl-5-(2-phosphooxyethyl)thiazole. Reaction R04448. No gene is listed for this step.
2) New starting compound: 4-Amino-5-hydroxymethyl-2-methylpyrimidine <=> 4-Amino-2-methyl-5-(phosphooxymethyl)pyrimidine. ATP + 4-Amino-5-hydroxymethyl-2-methylpyrimidine <=> ADP + 4-Amino-2-methyl-5-(phosphooxymethyl)pyrimidine (R03471, EC 2.7.1.49). Catalysed by hydroxymethylpyrimidine/phosphomethylpyrimidine kinase: AQ619_14990.
3) 4-Amino-2-methyl-5-(phosphooxymethyl)pyrimidine <=> 4-Amino-5-hydroxymethyl-2-methylpyrimidine diphosphate. Reaction R04509 (AQ619_14990), as in step 7 of module M00895.
4) 4-Amino-5-hydroxymethyl-2-methylpyrimidine diphosphate + 4-Methyl-5-(2-phosphooxyethyl)thiazole <=> Thiamin monophosphate. 4-Amino-5-hydroxymethyl-2-methylpyrimidine diphosphate + 4-Methyl-5-(2-phosphooxyethyl)thiazole <=> Diphosphate + Thiamin monophosphate (R03223, EC 2.5.1.3). Catalysed by thiamine-phosphate pyrophosphorylase: AQ619_15215, AQ619_17870.

## UDP-MurNAc biosynthesis, anhMurNAc => UDP-MurNAc (module M00996, partly present)
1) 1,6-Anhydro-N-acetyl-beta-muramate <=> N-Acetylmuramic acid 6-phosphate. ATP + 1,6-Anhydro-N-acetyl-beta-muramate + H2O <=> ADP + N-Acetylmuramic acid 6-phosphate (R12755, EC 2.7.1.170). Catalysed by anhydro-N-acetylmuramic acid kinase: AQ619_09105.
2) N-Acetylmuramic acid 6-phosphate <=> N-Acetylmuramate. Reaction R11785. No gene is listed for this step.
3) N-Acetylmuramate <=> N-Acetylmuramic acid alpha-1-phosphate. N-Acetylmuramate + ATP <=> N-Acetylmuramic acid alpha-1-phosphate + ADP (R11024, EC 2.7.1.221). Catalysed by N-acetylmuramate 1-kinase: AQ619_00570.
4) N-Acetylmuramic acid alpha-1-phosphate <=> UDP-N-acetylmuramate. N-Acetylmuramic acid alpha-1-phosphate + UTP <=> UDP-N-acetylmuramate + Diphosphate (R11025, EC 2.7.7.99). Catalysed by N-acetyl-alpha-D-muramate 1-phosphate uridylyltransferase: AQ619_00565.

## GABA biosynthesis, eukaryotes, putrescine => GABA (module M00135, partly present)
1) Putrescine <=> N-Acetylputrescine. Reaction R01156. No gene is listed for this step.
2) N-Acetylputrescine <=> N4-Acetylaminobutanal. N-Acetylputrescine + H2O + Oxygen <=> N4-Acetylaminobutanal + Ammonia + Hydrogen peroxide (R04025, EC 1.4.3.4). Catalysed by monoamine oxidase: AQ619_05420, AQ619_14270.
3) N4-Acetylaminobutanal <=> 4-Acetamidobutanoate. N4-Acetylaminobutanal + NAD+ + H2O <=> 4-Acetamidobutanoate + NADH + H+ (R05050, EC 1.2.1.3). Catalysed by aldehyde dehydrogenase (NAD+): AQ619_01955.
4) 4-Acetamidobutanoate <=> 4-Aminobutanoate. Reaction R01987. No gene is listed for this step.

## Galactose degradation, Leloir pathway, galactose => alpha-D-glucose-1P (module M00632, partly present)
1) D-Galactose <=> alpha-D-Galactose (R10619, EC 5.1.3.3). Catalysed by aldose 1-epimerase: AQ619_01995.
2) alpha-D-Galactose <=> alpha-D-Galactose 1-phosphate. Reaction R01092. No gene is listed for this step.
3) alpha-D-Galactose 1-phosphate + UDP-glucose <=> UDP-alpha-D-galactose + D-Glucose 1-phosphate. Reaction R00955. No gene is listed for this step.
4) UDP-alpha-D-galactose <=> UDP-glucose. UDP-glucose <=> UDP-alpha-D-galactose (R00291, EC 5.1.3.2). Catalysed by UDP-glucose 4-epimerase: AQ619_16685.

## Lutein biosynthesis, plants, lycopene => lutein (module M01040, partly present)
1) Lycopene <=> delta-Carotene. Reaction R06963. No gene is listed for this step.
2) delta-Carotene <=> alpha-Carotene (R06962, EC 5.5.1.19). Catalysed by lycopene beta-cyclase: AQ619_10245.
3) alpha-Carotene <=> Zeinoxanthin. alpha-Carotene + 2 Reduced ferredoxin + H+ + Oxygen <=> Zeinoxanthin + 2 Oxidized ferredoxin + H2O (R07530, EC 1.14.15.24). Catalysed by beta-carotene 3-hydroxylase: AQ619_10260.
4) Zeinoxanthin <=> Lutein. Reaction R07531. No gene is listed for this step.

## Dimethylsulfoniopropionate (DMSP) degradation, demethylation pathway, DMSP => methanethiol (module M00990, partly present)
1) S,S-Dimethyl-beta-propiothetin <=> 3-(Methylthio)propanoate. Reaction R10333. No gene is listed for this step.
2) 3-(Methylthio)propanoate <=> 3-(Methylthio)propanoyl-CoA. ATP + 3-(Methylthio)propanoate + CoA <=> AMP + Diphosphate + 3-(Methylthio)propanoyl-CoA (R10820, EC 6.2.1.44). Catalysed by 3-(methylthio)propionyl---CoA ligase: AQ619_00740, AQ619_13115.
3) 3-(Methylthio)propanoyl-CoA <=> 3-(Methylthio)acryloyl-CoA. 3-(Methylthio)propanoyl-CoA + Acceptor <=> 3-(Methylthio)acryloyl-CoA + Reduced acceptor (R11130, EC 1.3.99.41). Catalysed by 3-(methylsulfanyl)propanoyl-CoA dehydrogenase: AQ619_01325, AQ619_16760.
4) 3-(Methylthio)acryloyl-CoA <=> Methanethiol + Acetaldehyde. Reaction R10936. No gene is listed for this step.

## Further reactions
  2-Hydroxy-2,4-pentadienoate <=> 4-Hydroxy-2-oxopentanoate. 2-Hydroxy-2,4-pentadienoate + H2O <=> 4-Hydroxy-2-oxopentanoate (R02601, EC 4.2.1.80). Catalysed by 2-keto-4-pentenoate hydratase: AQ619_07560.
  2-Oxoglutarate <=> L-Glutamate. L-Glutamate + NADP+ + H2O <=> 2-Oxoglutarate + Ammonia + NADPH + H+ (R00248, EC 1.4.1.13). Catalysed by glutamate synthase (NADPH) large chain: AQ619_17245; glutamate synthase (NADPH) small chain: AQ619_17240.
  5'-Methylthioadenosine <=> 5-Methylthio-D-ribose. 5'-Methylthioadenosine + H2O <=> Adenine + 5-Methylthio-D-ribose (R01401, EC 3.2.2.9). Catalysed by adenosylhomocysteine nucleosidase: AQ619_06125.
  5'-Methylthioadenosine <=> S-Methyl-5-thio-D-ribose 1-phosphate. 5'-Methylthioadenosine + Orthophosphate <=> Adenine + S-Methyl-5-thio-D-ribose 1-phosphate (R01402, EC 2.4.2.28). Catalysed by 5'-methylthioadenosine phosphorylase: AQ619_00870; purine-nucleoside/S-methyl-5'-thioadenosine phosphorylase / adenosine deaminase: AQ619_01825.
  trans-Anhydromevalonate 5-phosphate <=> Isopentenyl phosphate. trans-Anhydromevalonate 5-phosphate <=> Isopentenyl phosphate + CO2 (R12895, EC 4.1.1.126). Catalysed by flavin prenyltransferase: AQ619_15315.
  Phosphoenolpyruvate <=> Pyruvate. ATP + Pyruvate <=> ADP + Phosphoenolpyruvate (R00200, EC 2.7.1.40). Catalysed by pyruvate kinase: AQ619_11565.
  5-Oxopentanoate <=> Glutarate. 5-Oxopentanoate + NAD+ + H2O <=> Glutarate + NADH + H+ (R02401, EC 1.2.1.20). Catalysed by succinate-semialdehyde dehydrogenase / glutarate-semialdehyde dehydrogenase: gabD (AQ619_14540).
  L-Lysine <=> D-Lysine (R00460, EC 5.1.1.10). Catalysed by amino-acid racemase: AQ619_15355.
  Delta1-Piperideine-2-carboxylate <=> L-Pipecolate. L-Pipecolate + NADP+ <=> Delta1-Piperideine-2-carboxylate + NADPH + H+ (R02203, EC 1.5.1.21). Catalysed by delta1-piperideine-2-carboxylate reductase: AQ619_05605.
  L-2-Aminoadipate 6-semialdehyde <=> L-2-Aminoadipate (R13037). Catalysed by L-aminoadipate-semialdehyde dehydrogenase: AQ619_10280.
  Hydrogenobyrinate a,c diamide <=> Cob(II)yrinate a,c diamide. Hydrogenobyrinate a,c diamide + Cobalt ion + ATP + H2O <=> Cob(II)yrinate a,c diamide + Orthophosphate + ADP + H+ (R05227, EC 6.6.1.2). Catalysed by cobaltochelatase CobS: AQ619_13340; cobaltochelatase CobT: AQ619_02595.
  2-Phosphoglycolate <=> Glycolate. 2-Phosphoglycolate + H2O <=> Glycolate + Orthophosphate (R01334, EC 3.1.3.18). Catalysed by phosphoglycolate phosphatase: AQ619_05865, AQ619_08030.
  D-Glycerate <=> 3-Phospho-D-glycerate. ATP + D-Glycerate <=> ADP + 3-Phospho-D-glycerate (R01514, EC 2.7.1.31). Catalysed by D-glycerate 3-kinase: AQ619_13900.
  Demethylmenaquinol <=> Menaquinol. Demethylmenaquinol + S-Adenosyl-L-methionine <=> Menaquinol + S-Adenosyl-L-homocysteine (R09736, EC 2.1.1.163). Catalysed by demethylmenaquinone methyltransferase / 2-methoxy-6-polyprenyl-1,4-benzoquinol methylase: AQ619_18075.
  Cob(II)yrinate a,c diamide <=> Adenosyl cobyrinate a,c diamide. 2 ATP + 2 Cob(II)yrinate a,c diamide + [Reduced NADPH---hemoprotein reductase] <=> 2 Triphosphate + 2 Adenosyl cobyrinate a,c diamide + [Oxidized NADPH---hemoprotein reductase] (R12184, EC 2.5.1.17). Catalysed by cob(I)alamin adenosyltransferase: AQ619_02815.
  Dimethylbenzimidazole <=> N1-(5-Phospho-alpha-D-ribosyl)-5,6-dimethylbenzimidazole. Nicotinate D-ribonucleotide + Dimethylbenzimidazole <=> Nicotinate + N1-(5-Phospho-alpha-D-ribosyl)-5,6-dimethylbenzimidazole + H+ (R04148, EC 2.4.2.21). Catalysed by nicotinate-nucleotide--dimethylbenzimidazole phosphoribosyltransferase: AQ619_09495.
  trans-Cinnamate <=> cis-3-(3-Carboxyethenyl)-3,5-cyclohexadiene-1,2-diol. trans-Cinnamate + Oxygen + NADH + H+ <=> cis-3-(3-Carboxyethenyl)-3,5-cyclohexadiene-1,2-diol + NAD+ (R06783, EC 1.14.12.19). Catalysed by 3-phenylpropionate/trans-cinnamate dioxygenase ferredoxin reductase component: AQ619_00625.
  trans-3-Hydroxycinnamate <=> trans-2,3-Dihydroxycinnamate. trans-3-Hydroxycinnamate + Oxygen + NADH + H+ <=> trans-2,3-Dihydroxycinnamate + H2O + NAD+ (R06787, EC 1.14.13.127). Catalysed by 3-(3-hydroxy-phenyl)propionate hydroxylase: AQ619_16845.
  2-(1,2-Epoxy-1,2-dihydrophenyl)acetyl-CoA <=> 2-Oxepin-2(3H)-ylideneacetyl-CoA (R09837, EC 5.3.3.18). Catalysed by 2-(1,2-epoxy-1,2-dihydrophenyl)acetyl-CoA isomerase: AQ619_09030.
  3-Oxo-5,6-dehydrosuberyl-CoA <=> 5-Carboxy-2-pentenoyl-CoA. 3-Oxo-5,6-dehydrosuberyl-CoA + CoA <=> 5-Carboxy-2-pentenoyl-CoA + Acetyl-CoA (R09839, EC 2.3.1.223). Catalysed by 2-(1,2-epoxy-1,2-dihydrophenyl)acetyl-CoA isomerase: AQ619_09030.
  5-Carboxy-2-pentenoyl-CoA <=> (3S)-3-Hydroxyadipyl-CoA. 5-Carboxy-2-pentenoyl-CoA + H2O <=> (3S)-3-Hydroxyadipyl-CoA (R06942, EC 4.2.1.17). Catalysed by 3-hydroxyacyl-CoA dehydrogenase / enoyl-CoA hydratase / 3-hydroxybutyryl-CoA epimerase: AQ619_16785.
  (3S)-3-Hydroxyadipyl-CoA <=> 3-Oxoadipyl-CoA. (3S)-3-Hydroxyadipyl-CoA + NAD+ <=> 3-Oxoadipyl-CoA + NADH + H+ (R06941, EC 1.1.1.157, 1.1.1.35). Catalysed by 3-hydroxybutyryl-CoA dehydrogenase: AQ619_02755; 3-hydroxyacyl-CoA dehydrogenase / enoyl-CoA hydratase / 3-hydroxybutyryl-CoA epimerase: AQ619_16785.
  Coproporphyrin III <=> Fe-coproporphyrin III. Fe-coproporphyrin III + 2 H+ <=> Coproporphyrin III + Fe2+ (R11329, EC 4.99.1.9). Catalysed by protoporphyrin/coproporphyrin ferrochelatase: AQ619_17790.
  (2S,3R)-3-Hydroxybutane-1,2,3-tricarboxylate <=> Succinate. (2S,3R)-3-Hydroxybutane-1,2,3-tricarboxylate <=> Pyruvate + Succinate (R00409, EC 4.1.3.30). Catalysed by isocitrate/methylisocitrate lyase: AQ619_18090.
  3-Methoxy-4-hydroxy-5-polyprenylbenzoate <=> 2-Polyprenyl-6-methoxyphenol. 3-Methoxy-4-hydroxy-5-polyprenylbenzoate <=> 2-Polyprenyl-6-methoxyphenol + CO2 (R08772, EC 4.1.1.130). Catalysed by 4-hydroxy-3-methoxy-5-polyprenylbenzoate decarboxylase: AQ619_11180.
  Oxaloacetate <=> L-Aspartate. L-Aspartate + 2-Oxoglutarate <=> Oxaloacetate + L-Glutamate (R00355, EC 2.6.1.1). Catalysed by aspartate aminotransferase: AQ619_11140.
  Glycine <=> 5-Aminolevulinate. Succinyl-CoA + Glycine <=> 5-Aminolevulinate + CoA + CO2 (R00830, EC 2.3.1.37). Catalysed by 5-aminolevulinate synthase: AQ619_09980.
  N-Acetyl-L-citrulline <=> L-Citrulline. N-Acetyl-L-citrulline + H2O <=> Acetate + L-Citrulline (R09107, EC 3.5.1.16). Catalysed by acetylornithine deacetylase: AQ619_17315.
  Anthraniloyl-CoA <=> 2-Methylquinolin-4-ol. Anthraniloyl-CoA + 2 Malonyl-CoA <=> 2-Methylquinolin-4-ol + 3 CO2 + 3 CoA (R12049, EC 2.3.1.-). Catalysed by acyl carrier protein: AQ619_07680, AQ619_08185.
  Indoleglycerol phosphate <=> Indole. Indoleglycerol phosphate <=> Indole + D-Glyceraldehyde 3-phosphate (R02340, EC 4.2.1.20). Catalysed by tryptophan synthase alpha chain: trpA; tryptophan synthase beta chain: AQ619_00525.
  Acetate <=> Acetyl-CoA. ATP + Acetate + CoA <=> AMP + Diphosphate + Acetyl-CoA (R00235, EC 6.2.1.1). Catalysed by acetyl-CoA synthetase: AQ619_16995.
  L-Gulonate <=> L-Gulono-1,4-lactone. L-Gulono-1,4-lactone + H2O <=> L-Gulonate (R02933, EC 3.1.1.17). Catalysed by gluconolactonase: AQ619_10205, AQ619_11955.
  5,10-Methylenetetrahydrofolate <=> 5-Methyltetrahydrofolate. 5-Methyltetrahydrofolate + NAD+ <=> 5,10-Methylenetetrahydrofolate + NADH + H+ (R07168, EC 1.5.1.54). Catalysed by methylenetetrahydrofolate reductase (NADH): AQ619_12030.
  Thiamin monophosphate <=> Thiamine. Thiamin monophosphate + H2O <=> Thiamine + Orthophosphate (R02135, EC 3.1.3.100). Catalysed by ribosome biogenesis GTPase / thiamine phosphate phosphatase: AQ619_07535.
  UDP-N-acetyl-alpha-D-glucosamine <=> UDP-2-acetamido-2,6-dideoxy-beta-L-arabino-hexos-4-ulose. UDP-N-acetyl-alpha-D-glucosamine <=> UDP-2-acetamido-2,6-dideoxy-beta-L-arabino-hexos-4-ulose + H2O (R09697, EC 4.2.1.115). Catalysed by UDP-N-acetylglucosamine 4,6-dehydratase: AQ619_01090.
  2-trans,6-trans-Farnesal <=> Farnesoic acid. 2-trans,6-trans-Farnesal + NAD+ + H2O <=> Farnesoic acid + NADH + H+ (R08146, EC 1.2.1.3). Catalysed by aldehyde dehydrogenase (NAD+): AQ619_01955.
  L-Threonine <=> 2-Oxobutanoate. L-Threonine <=> 2-Oxobutanoate + Ammonia (R00996, EC 4.3.1.19). Catalysed by threonine dehydratase: AQ619_17295.
  (Gal)1 (GlcNAc)2 (S)1 <=> (Gal)1 (GlcNAc)1 (S)1. G13074 + H2O <=> G01391 + N-Acetyl-D-glucosamine (R07809, EC 3.2.1.52). Catalysed by hexosaminidase: AQ619_02200.
  (Gal)1 (GlcNAc)2 (S)2 <=> (Gal)1 (GlcNAc)1 (S)1. G13073 + H2O <=> G01391 + N-Acetyl-D-glucosamine 6-sulfate (R07810, EC 3.2.1.52). Catalysed by hexosaminidase: AQ619_02200.
  S-Adenosyl-L-homocysteine <=> S-Ribosyl-L-homocysteine. S-Adenosyl-L-homocysteine + H2O <=> S-Ribosyl-L-homocysteine + Adenine (R00194, EC 3.2.2.9). Catalysed by adenosylhomocysteine nucleosidase: AQ619_06125.
  L-Tryptophan <=> 7-Chloro-L-tryptophan. L-Tryptophan + FADH2 + Cl- + Oxygen + H+ <=> 7-Chloro-L-tryptophan + FAD + 2 H2O (R09570, EC 1.14.19.9). Catalysed by tryptophan 7-halogenase: AQ619_03595, AQ619_03800, AQ619_03805, AQ619_03810, AQ619_03815, AQ619_06000, AQ619_11175, AQ619_12815, AQ619_12820, AQ619_13170.
  7,8-Dihydroneopterin 3'-triphosphate <=> 6-Pyruvoyltetrahydropterin. 7,8-Dihydroneopterin 3'-triphosphate <=> 6-Pyruvoyltetrahydropterin + Triphosphate (R04286, EC 4.2.3.12). Catalysed by 6-pyruvoyltetrahydropterin/6-carboxytetrahydropterin synthase: AQ619_14585.
  Ammonia <=> L-Glutamine. ATP + L-Glutamate + Ammonia <=> ADP + Orthophosphate + L-Glutamine (R00253, EC 6.3.1.2). Catalysed by glutamine synthetase: glnA (AQ619_08365), AQ619_14495, AQ619_14530.
  UDP-2,4-bis(acetamido)-2,4,6-trideoxy-beta-L-altropyranose <=> 2,4-Bis(acetamido)-2,4,6-trideoxy-beta-L-altropyranose. UDP-2,4-bis(acetamido)-2,4,6-trideoxy-beta-L-altropyranose + H2O <=> 2,4-Bis(acetamido)-2,4,6-trideoxy-beta-L-altropyranose + UDP (R09834, EC 3.6.1.57). Catalysed by UDP-2,4-diacetamido-2,4,6-trideoxy-beta-L-altropyranose hydrolase: AQ619_13980.
  (2R)-3-Sulfolactate <=> 3-Sulfopyruvate. (2R)-3-Sulfolactate + NAD+ <=> 3-Sulfopyruvate + NADH + H+ (R07136, EC 1.1.1.37). Catalysed by malate dehydrogenase: AQ619_17490.
  3-Oxopropanoate <=> Acetyl-CoA. 3-Oxopropanoate + CoA + NAD+ <=> Acetyl-CoA + CO2 + NADH + H+ (R00705, EC 1.2.1.18, 1.2.1.27). Catalysed by malonate-semialdehyde dehydrogenase (acetylating) / methylmalonate-semialdehyde dehydrogenase: AQ619_06080.
  3-Oxopropanoate <=> Acetyl-CoA. 3-Oxopropanoate + CoA + NADP+ <=> Acetyl-CoA + CO2 + NADPH + H+ (R00706, EC 1.2.1.18). Catalysed by malonate-semialdehyde dehydrogenase (acetylating) / methylmalonate-semialdehyde dehydrogenase: AQ619_06080.
  Acetoacetate <=> (R)-3-Hydroxybutanoate. (R)-3-Hydroxybutanoate + NAD+ <=> Acetoacetate + NADH + H+ (R01361, EC 1.1.1.30). Catalysed by 3-hydroxybutyrate dehydrogenase: AQ619_01385.
  L-Serine <=> Pyruvate. L-Serine <=> Pyruvate + Ammonia (R00220, EC 4.3.1.17, 4.3.1.19). Catalysed by L-serine dehydratase: AQ619_03150; threonine dehydratase: AQ619_17295.
  3-Aminopropanal <=> beta-Alanine. 3-Aminopropanal + NAD+ + H2O <=> beta-Alanine + NADH + H+ (R00904, EC 1.2.1.3). Catalysed by aldehyde dehydrogenase (NAD+): AQ619_01955.
  8-Amino-7-(carboxyamino)nonanoate <=> Dethiobiotin. 8-Amino-7-(carboxyamino)nonanoate + ATP <=> Dethiobiotin + ADP + Orthophosphate (R12934, EC 6.3.3.3). Catalysed by dethiobiotin synthetase: AQ619_07755.
